EMBL GEMs Staphylococcus pettenkoferi FDAARGOS 288: Sterol Biosynthesis
Organism: Staphylococcus pettenkoferi FDAARGOS 288
6 reactions and 3 genes.
The model file names no subsystems; reactions are grouped by the subsystem or pathway that their identifiers have in BiGG, VMH, KEGG or MetaCyc, so a group may be only a fragment of its pathway.

- ATP + R Mevalonate => ADP + H+ + R 5 Phosphomevalonate in the cytosol. Mevalonate kinase  atp (EC 2.7.1.36), encoded by WP_002472557.1.
- ATP + R 5 Phosphomevalonate => ADP + R 5 Diphosphomevalonate in the cytosol. Phosphomevalonate kinase (EC 2.7.4.2), encoded by I6I28_RS07875.
- ATP + R 5 Diphosphomevalonate => ADP + CO2 + Isopentenyl diphosphate + Phosphate in the cytosol. Diphosphomevalonate decarboxylase (EC 4.1.1.33), encoded by WP_002472573.1.
- CTP + R Mevalonate => CDP + H+ + R 5 Phosphomevalonate in the cytosol. Mevalonate kinase  ctp (EC 2.7.1.36), encoded by WP_002472557.1.
- GTP + R Mevalonate => GDP + H+ + R 5 Phosphomevalonate in the cytosol. Mevalonate kinase  gtp (EC 2.7.1.36), encoded by WP_002472557.1.
- UTP + R Mevalonate => H+ + UDP + R 5 Phosphomevalonate in the cytosol. Mevalonate kinase  utp (EC 2.7.1.36), encoded by WP_002472557.1.